A KEGG organism pathway
Organism: Lactobacillus amylovorus GRL1118 (Prokaryotes > Bacteria > Bacilli > Lactobacillus)
Derived from the reference map by orthology, which does not show that the pathway is active here.

## Interactions and regulation (reference wiring, genes placed by orthology)
* Key: -> activation, -| inhibition, => induced expression, =| repressed expression, --- binding, -+- dissociation, ..> indirect effect, -/- lost interaction, ... state change.
* LAB52_09445 [dltD] --- LAB52_09455 [dltB]
* LAB52_09450 [dltC] --- D-Alanine

## Genes
* LAB52_00490: heat shock related serine protease [K04771; EC 3.4.21.107]
* LAB52_09460: D-alanine--poly(phosphoribitol) ligase subunit 1 [K03367; EC 6.1.1.13]
* LAB52_09455: membrane protein [K03739]
* LAB52_09450: D-alanine--poly(phosphoribitol) ligase subunit 2 [K14188; EC 6.1.1.13]
* LAB52_09445: extramembranal transfer protein [K03740]

This pathway is Cationic antimicrobial peptide (CAMP) resistance - Lactobacillus amylovorus GRL1118.
KEGG pathway lay01503
Class: Human Diseases > Drug resistance: antimicrobial
